A KEGG organism pathway
Organism: Serratia sp. NGAS9 (Prokaryotes > Bacteria > Enterobacteria > Serratia)
The steps and any description are KEGG's general ones. This genome's genes are matched to them by orthology.
Only part of this genome's gene assignments is listed here.

[Reaction sequence 1 (genes listed for only part of it)]
1) L-Valine <=> 3-Methyl-2-oxobutanoic acid. Reaction R01214.
2) 3-Methyl-2-oxobutanoic acid => 2-Dehydropantoate. 5,10-Methylenetetrahydrofolate + 3-Methyl-2-oxobutanoic acid + H2O <=> Tetrahydrofolate + 2-Dehydropantoate (R01226, EC 2.1.2.11). Catalysed by 3-methyl-2-oxobutanoate hydroxymethyltransferase: panB (GUC32_20535).
3) 2-Dehydropantoate <=> (R)-Pantoate. Reaction R02472.
4) New starting compound: L-Aspartate => beta-Alanine. L-Aspartate <=> beta-Alanine + CO2 (R00489, EC 4.1.1.11). Catalysed by aspartate 1-decarboxylase: panD (GUC32_20545).
5) (R)-Pantoate + beta-Alanine => Pantothenate. ATP + (R)-Pantoate + beta-Alanine <=> AMP + Diphosphate + Pantothenate (R02473, EC 6.3.2.1). Catalysed by pantoate--beta-alanine ligase: panC (GUC32_20540).

[Reaction sequence 2 (genes listed for only part of it)]
1) Pantothenate => D-4'-Phosphopantothenate. ATP + Pantothenate <=> ADP + D-4'-Phosphopantothenate (R03018, EC 2.7.1.33). Catalysed by type I pantothenate kinase: coaA (GUC32_01230).
2) D-4'-Phosphopantothenate => (R)-4'-Phosphopantothenoyl-L-cysteine. Reaction R04230 or R04231.
3) (R)-4'-Phosphopantothenoyl-L-cysteine => Pantetheine 4'-phosphate. Reaction R03269.
4) Pantetheine 4'-phosphate <=> Dephospho-CoA. ATP + Pantetheine 4'-phosphate <=> Diphosphate + Dephospho-CoA (R03035, EC 2.7.7.3). Catalysed by pantetheine-phosphate adenylyltransferase: coaD (GUC32_23870).
5) Dephospho-CoA => CoA. ATP + Dephospho-CoA <=> ADP + CoA (R00130, EC 2.7.1.24). Catalysed by dephospho-CoA kinase: coaE (GUC32_03530).

[Further reactions]
  Pantetheine 4'-phosphate <=> Dephospho-CoA. Dephospho-CoA + H2O <=> Pantetheine 4'-phosphate + AMP (R03036, EC 3.6.1.9). Catalysed by nucleoside triphosphate diphosphatase: mazG (GUC32_03630).
  CoA + Apo-[acyl-carrier protein] => Acyl-carrier protein + Adenosine 3',5'-bisphosphate. CoA + Apo-[acyl-carrier protein] <=> Adenosine 3',5'-bisphosphate + Acyl-carrier protein (R01625, EC 2.7.8.7). Catalysed by enterobactin synthetase component D / holo-[acyl-carrier protein] synthase: GUC32_15985.
  Pyruvate => (S)-2-Acetolactate. (S)-2-Acetolactate + CO2 <=> 2 Pyruvate (R00226, EC 2.2.1.6). Catalysed by acetolactate synthase I/II/III large subunit: GUC32_20360; acetolactate synthase I/III small subunit: ilvN (GUC32_03315), ilvN (GUC32_03405); acetolactate synthase II small subunit: ilvM (GUC32_23440).
  (S)-2-Acetolactate => (R)-2,3-Dihydroxy-3-methylbutanoate. (R)-2,3-Dihydroxy-3-methylbutanoate + NADP+ <=> (S)-2-Acetolactate + NADPH + H+ (R04439, EC 1.1.1.86). Catalysed by ketol-acid reductoisomerase: ilvC (GUC32_23400).
  (R)-2,3-Dihydroxy-3-methylbutanoate => 3-Methyl-2-oxobutanoic acid. (R)-2,3-Dihydroxy-3-methylbutanoate <=> 3-Methyl-2-oxobutanoic acid + H2O (R04441, EC 4.2.1.9). Catalysed by dihydroxy-acid dehydratase: ilvD (GUC32_23430).
  Pantetheine => Pantetheine 4'-phosphate. ATP + Pantetheine <=> ADP + Pantetheine 4'-phosphate (R02971, EC 2.7.1.33). Catalysed by type I pantothenate kinase: coaA.
  N-((R)-Pantothenoyl)-L-cysteine => (R)-4'-Phosphopantothenoyl-L-cysteine. ATP + N-((R)-Pantothenoyl)-L-cysteine <=> ADP + (R)-4'-Phosphopantothenoyl-L-cysteine (R04391, EC 2.7.1.33). Catalysed by type I pantothenate kinase: coaA.

This pathway is Pantothenate and CoA biosynthesis - Serratia sp. NGAS9.
KEGG pathway sern00770
Class: Metabolism > Metabolism of cofactors and vitamins

[Modules complete in this genome]
  Valine/isoleucine biosynthesis, pyruvate => valine / 2-oxobutanoate => isoleucine (M00019)
  Pantothenate biosynthesis, valine/L-aspartate => pantothenate (M00119)
  Coenzyme A biosynthesis, pantothenate => CoA (M00120)
